One subsystem of CL_bin_27_pep (JianfengLiu1/Biohydrogen_GEMs_iMeta), a genome-scale metabolic model of an organism or community that the file does not name: 70 reactions and 37 genes.
The model file names no subsystems; reactions are grouped by the subsystem or pathway that their identifiers have in BiGG, VMH, KEGG or MetaCyc, so a group may be only a fragment of its pathway.

1. Chorismate pyruvate lyase, EC 4.1.3.40
   Chorismate -> 4-Hydroxybenzoate + Pyruvate  (cytosol)
   Rhea 16505, 16506; KEGG R01302; MetaNetX MNXR96711

2. Hydroxybenzoate octaprenyltransferase, EC 2.5.1.39
   4-Hydroxybenzoate + All-trans-Octaprenyl diphosphate -> 3-Octaprenyl-4-hydroxybenzoate + Diphosphate  (cytosol)
   Rhea 27782, 27783; KEGG R05615; MetaNetX MNXR100566

3. Octaprenyl-hydroxybenzoate decarboxylase, EC 4.1.1.98
   3-Octaprenyl-4-hydroxybenzoate + H+ -> 2-Octaprenylphenol + CO2  (cytosol)
   Genes: CL_bin_27_GM001490
   Rhea 27778, 27779; KEGG R04986; MetaNetX MNXR102201

4. 2-Octaprenylphenol hydroxylase
   2-Octaprenylphenol + 0.5 O2 -> 2-Octaprenyl-6-hydroxyphenol  (cytosol)
   MetaNetX MNXR102203

5. 1-deoxy-D-xylulose 5-phosphate synthase, EC 2.2.1.7
   Glyceraldehyde 3-phosphate + H+ + Pyruvate -> CO2 + 1-deoxy-D-xylulose 5-phosphate  (cytosol)
   Genes: CL_bin_27_GM000507
   Rhea 12605, 12606; KEGG R05636; MetaNetX MNXR97831

6. 1-deoxy-D-xylulose reductoisomerase, EC 1.1.1.267
   1-deoxy-D-xylulose 5-phosphate + H+ + Nicotinamide adenine dinucleotide phosphate - reduced -> 2-C-methyl-D-erythritol 4-phosphate + Nicotinamide adenine dinucleotide phosphate  (cytosol)
   Genes: CL_bin_27_GM000174
   Rhea 13717, 13718; KEGG R05688; MetaNetX MNXR97830

7. 2-C-methyl-D-erythritol 4-phosphate cytidylyltransferase, EC 2.7.7.60
   2-C-methyl-D-erythritol 4-phosphate + CTP + H+ -> 4-(cytidine 5'-diphospho)-2-C-methyl-D-erythritol + Diphosphate  (cytosol)
   Genes: CL_bin_27_GM000035
   Rhea 13429, 13430; KEGG R05633; MetaNetX MNXR96807

8. 4-(cytidine 5'-diphospho)-2-C-methyl-D-erythritol kinase, EC 2.7.1.148
   4-(cytidine 5'-diphospho)-2-C-methyl-D-erythritol + ATP -> 2-phospho-4-(cytidine 5'-diphospho)-2-C-methyl-D-erythritol + ADP + H+  (cytosol)
   Genes: CL_bin_27_GM000770
   Rhea 18437, 18438; KEGG R05634; MetaNetX MNXR96558

9. 2-C-methyl-D-erythritol 2,4-cyclodiphosphate synthase, EC 4.6.1.12
   2-phospho-4-(cytidine 5'-diphospho)-2-C-methyl-D-erythritol -> 2-C-methyl-D-erythritol 2,4-cyclodiphosphate + CMP  (cytosol)
   Genes: CL_bin_27_GM001294
   Rhea 23864, 23865; KEGG R05637; MetaNetX MNXR101424

10. 1-hydroxy-2-methyl-2-(E)-butenyl 4-diphosphate reductase (dmpp), EC 1.17.1.2
   1-hydroxy-2-methyl-2-(E)-butenyl 4-diphosphate + H+ + Nicotinamide adenine dinucleotide - reduced -> Dimethylallyl diphosphate + H2O + Nicotinamide adenine dinucleotide  (cytosol)
   Genes: CL_bin_27_GM000450 or CL_bin_27_GM001386
   MetaNetX MNXR97524

11. Dimethylallyltranstransferase, EC 2.5.1.1
   Dimethylallyl diphosphate + Isopentenyl diphosphate -> Geranyl diphosphate + Diphosphate  (cytosol)
   Genes: CL_bin_27_GM000740 or CL_bin_27_GM001218
   Rhea 22408, 22409; KEGG R01658; MetaNetX MNXR97512

12. Geranyltranstransferase, EC 2.5.1.10
   Geranyl diphosphate + Isopentenyl diphosphate -> Farnesyl diphosphate + Diphosphate  (cytosol)
   Genes: CL_bin_27_GM000740 or CL_bin_27_GM001218
   Rhea 19361, 19362; KEGG R02003; MetaNetX MNXR99634

13. Octaprenyl pyrophosphate synthase, EC 2.5.1.90
   Farnesyl diphosphate + 5 Isopentenyl diphosphate -> All-trans-Octaprenyl diphosphate + 5 Diphosphate  (cytosol)
   Genes: CL_bin_27_GM001218
   Rhea 27798, 27799; KEGG R09248; MetaNetX MNXR102153

14. 1,4-dihydroxy-2-naphthoate octaprenyltransferase, EC 2.5.1.74
   1,4-Dihydroxy-2-naphthoate + H+ + All-trans-Octaprenyl diphosphate -> 2-Demethylmenaquinol 8 + CO2 + Diphosphate  (cytosol)
   Genes: CL_bin_27_GM001497
   Rhea 30099, 30100; MetaNetX MNXR97408

15. S-adenosylmethione:2-demthylmenaquinole methyltransferase (menaquinone 8), EC 2.1.1.163
   2-Demethylmenaquinol 8 + S-Adenosyl-L-methionine -> S-Adenosyl-L-homocysteine + H+ + Menaquinol 8  (cytosol)
   Genes: CL_bin_27_GM001068
   Rhea 30063, 30064; MetaNetX MNXR95819

16. Undecaprenyl diphosphate synthase, EC 2.5.1.31
   Farnesyl diphosphate + 8 Isopentenyl diphosphate + H+ -> 8 Diphosphate + Undecaprenyl diphosphate  (cytosol)
   Genes: CL_bin_27_GM000525
   MetaNetX MNXR105043

17. Erythrose 4-phosphate dehydrogenase, EC 1.2.1.72
   D-Erythrose 4-phosphate + H2O + Nicotinamide adenine dinucleotide <-> 4-Phospho-D-erythronate + 2 H+ + Nicotinamide adenine dinucleotide - reduced  (cytosol)
   Genes: CL_bin_27_GM000967 or CL_bin_27_GM001343
   Rhea 12056, 12057; KEGG R01825; MetaNetX MNXR97842

18. Erythronate 4-phosphate (4per) dehydrogenase, EC 1.1.1.290
   4-Phospho-D-erythronate + Nicotinamide adenine dinucleotide <-> H+ + Nicotinamide adenine dinucleotide - reduced + 2-Oxo-3-hydroxy-4-phosphobutanoate  (cytosol)
   Genes: CL_bin_27_GM001118
   Rhea 18829, 18830; KEGG R04210; MetaNetX MNXR102495

19. O-Phospho-4-hydroxy-L-threonine:2-oxoglutarate aminotransferase, EC 2.6.1.52
   L-Glutamate + 2-Oxo-3-hydroxy-4-phosphobutanoate <-> 2-Oxoglutarate + O-Phospho-4-hydroxy-L-threonine  (cytosol)
   Genes: CL_bin_27_GM001637
   Rhea 16573, 16574; KEGG R05085; MetaNetX MNXR102169

20. GDP diphosphokinase, EC 2.7.6.5
   ATP + GDP -> AMP + H+ + Guanosine 3',5'-bis(diphosphate)  (cytosol)
   Genes: CL_bin_27_GM000432 or CL_bin_27_GM000958
   Rhea 28098, 28099; MetaNetX MNXR100088

21. Guanosine-3',5'-bis(diphosphate) 3'-diphosphatase, EC 3.1.7.2
   H2O + Guanosine 3',5'-bis(diphosphate) -> GDP + Diphosphate  (cytosol)
   Genes: CL_bin_27_GM000432 or CL_bin_27_GM000958 or CL_bin_27_GM001580
   Rhea 14253, 14254; KEGG R00336; MetaNetX MNXR103109

22. GTP cyclohydrolase I, EC 3.5.4.16
   GTP + H2O -> 2-Amino-4-hydroxy-6-(erythro-1,2,3-trihydroxypropyl)dihydropteridine triphosphate + Formate + H+  (cytosol)
   Genes: CL_bin_27_GM000690
   Rhea 17473, 17474; KEGG R00424; MetaNetX MNXR100453

23. Dihydroneopterin triphosphate pyrophosphatase, EC 3.6.1.67
   2-Amino-4-hydroxy-6-(erythro-1,2,3-trihydroxypropyl)dihydropteridine triphosphate + H2O -> Dihydroneopterin monophosphate + H+ + Diphosphate  (cytosol)
   Genes: CL_bin_27_GM000955
   Rhea 25302, 25303; KEGG R04638; MetaNetX MNXR97680

24. Dihydroneopterin monophosphate dephosphorylase, EC 3.6.1.-
   Dihydroneopterin monophosphate + H2O -> Dihydroneopterin + Phosphate  (cytosol)
   Genes: CL_bin_27_GM000955
   Rhea 25306, 25307; KEGG R04621; MetaNetX MNXR126238

25. Dihydroneopterin aldolase reversible, EC 4.1.2.25
   Dihydroneopterin <-> 6-hydroxymethyl dihydropterin + Glycolaldehyde  (cytosol)
   Genes: CL_bin_27_GM000993
   Rhea 10540, 10541; KEGG R03504; MetaNetX MNXR125603

26. 6-hydroxymethyl-dihydropterin pyrophosphokinase, EC 2.7.6.3
   6-hydroxymethyl dihydropterin + ATP -> 6-hydroxymethyl-dihydropterin pyrophosphate + AMP + H+  (cytosol)
   Rhea 11412, 11413; KEGG R03503; MetaNetX MNXR100694

27. Dihydropteroate synthase, EC 2.5.1.15
   4-Aminobenzoate + 6-hydroxymethyl-dihydropterin pyrophosphate -> Dihydropteroate + Diphosphate  (cytosol)
   Genes: CL_bin_27_GM001434
   Rhea 19949, 19950; KEGG R03067; MetaNetX MNXR140085

28. Dihydrofolate synthase, EC 6.3.2.12, 6.3.2.17
   ATP + Dihydropteroate + L-Glutamate -> ADP + 7,8-Dihydrofolate + H+ + Phosphate  (cytosol)
   Genes: CL_bin_27_GM001511
   Rhea 23584, 23585; KEGG R02237; MetaNetX MNXR140043

29. Dihydrofolate reductase, EC 1.5.1.3
   7,8-Dihydrofolate + H+ + Nicotinamide adenine dinucleotide phosphate - reduced <-> Nicotinamide adenine dinucleotide phosphate + 5,6,7,8-Tetrahydrofolate  (cytosol)
   Genes: CL_bin_27_GM001187
   Rhea 15009, 15010; KEGG R00939; MetaNetX MNXR97401

30. GTP diphosphokinase, EC 2.7.6.5
   ATP + GTP -> AMP + Guanosine 3'-diphosphate 5'-triphosphate + H+  (cytosol)
   Genes: CL_bin_27_GM000432
   Rhea 22088, 22089; KEGG R00429; MetaNetX MNXR100457

31. Guanosine 3'-diphosphate 5'-triphosphate 3'-diphosphatase, EC 3.1.7.2
   Guanosine 3'-diphosphate 5'-triphosphate + H2O -> GTP + Diphosphate  (cytosol)
   Genes: CL_bin_27_GM000432 or CL_bin_27_GM000958 or CL_bin_27_GM001580
   Rhea 33055, 33056; MetaNetX MNXR100094

32. 1-hydroxy-2-methyl-2-(E)-butenyl 4-diphosphate reductase (ipdp), EC 1.17.1.2
   1-hydroxy-2-methyl-2-(E)-butenyl 4-diphosphate + H+ + Nicotinamide adenine dinucleotide - reduced -> H2O + Isopentenyl diphosphate + Nicotinamide adenine dinucleotide  (cytosol)
   Genes: CL_bin_27_GM000450 or CL_bin_27_GM001386
   MetaNetX MNXR100874

33. Lipoyl-adenylate protein ligase
   Lipoyl-AMP -> AMP + Lipoate (protein bound)  (cytosol)
   Genes: CL_bin_27_GM001399
   MetaNetX MNXR101080

34. NAD diphosphatase, EC 3.6.1.22, 3.6.1.9
   H2O + Nicotinamide adenine dinucleotide -> AMP + 2 H+ + NMN  (cytosol)
   Genes: CL_bin_27_GM000956
   Rhea 11800, 11801; KEGG R00103; MetaNetX MNXR101861

35. NAD kinase, EC 2.7.1.23
   ATP + Nicotinamide adenine dinucleotide -> ADP + H+ + Nicotinamide adenine dinucleotide phosphate  (cytosol)
   Genes: CL_bin_27_GM000526
   Rhea 18629, 18630; KEGG R00104; MetaNetX MNXR101882

36. NAD synthase (nh3), EC 6.3.1.5, 6.3.5.1
   ATP + Deamino-NAD+ + Ammonium -> AMP + H+ + Nicotinamide adenine dinucleotide + Diphosphate  (cytosol)
   Genes: CL_bin_27_GM001378
   Rhea 21188, 21189; KEGG R00189; MetaNetX MNXR101897

37. Nicotinamidase, EC 3.5.1.19
   H2O + Nicotinamide -> Nicotinate + Ammonium  (cytosol)
   Genes: CL_bin_27_GM001468
   Rhea 14545, 14546; KEGG R01268; MetaNetX MNXR101977

38. Nicotinic acid mononucleotide pyrophosphorylase, EC 6.3.4.21
   ATP + H2O + Nicotinate + 5-Phospho-alpha-D-ribose 1-diphosphate -> ADP + Nicotinate D-ribonucleotide + Phosphate + Diphosphate  (cytosol)
   Genes: CL_bin_27_GM001469
   Rhea 36163, 36164; KEGG R01724; MetaNetX MNXR101909

39. Naphthoate synthase, EC 4.1.3.36
   O-Succinylbenzoyl-CoA -> Coenzyme A + 1,4-Dihydroxy-2-naphthoate  (cytosol)
   Rhea 15525, 15526; KEGG R04150; MetaNetX MNXR102012

40. Pyridoxal 5-phosphate synthase, EC 4.3.3.6
   Glyceraldehyde 3-phosphate + L-Glutamine + D-Ribulose 5-phosphate <-> L-Glutamate + 3 H2O + H+ + Phosphate + Pyridoxal 5'-phosphate  (cytosol)
   KEGG R07456; MetaNetX MNXR103369

41. Glutamyl-tRNA synthetase, EC 6.1.1.17, 6.1.1.24
   ATP + L-Glutamate + TRNA (Glu) -> AMP + L-Glutamyl-tRNA(Glu) + Diphosphate  (cytosol)
   Genes: CL_bin_27_GM000659
   KEGG R05578; MetaNetX MNXR100295

42. Glutamyl-tRNA reductase, EC 1.2.1.70
   L-Glutamyl-tRNA(Glu) + H+ + Nicotinamide adenine dinucleotide phosphate - reduced -> L-Glutamate 1-semialdehyde + Nicotinamide adenine dinucleotide phosphate + TRNA (Glu)  (cytosol)
   KEGG R04109; MetaNetX MNXR100294

43. Glutamate-1-semialdehyde aminotransferase, EC 5.4.3.8
   L-Glutamate 1-semialdehyde <-> 5-Amino-4-oxopentanoate  (cytosol)
   Genes: CL_bin_27_GM000387
   Rhea 14265, 14266; KEGG R02272; MetaNetX MNXR99850

44. GSEALD
   L-Glutamate 1-semialdehyde + H2O + Nicotinamide adenine dinucleotide phosphate -> L-Glutamate + 2 H+ + Nicotinamide adenine dinucleotide phosphate - reduced  (cytosol)

45. D-alanine transaminase
   D-Alanine + Pyridoxal 5'-phosphate -> Pyridoxamine 5'-phosphate + Pyruvate  (cytosol)
   Genes: CL_bin_27_GM000873
   Rhea 28562, 28563; KEGG R01147; MetaNetX MNXR95697

46. Pyridoxamine 5'-phosphate oxidase, EC 1.4.3.5
   H2O + O2 + Pyridoxamine 5'-phosphate -> Hydrogen peroxide + Ammonium + Pyridoxal 5'-phosphate  (cytosol)
   Rhea 15817, 15818; KEGG R00277; MetaNetX MNXR103355

47. Alanine transaminase
   L-Alanine + Pyridoxal 5'-phosphate -> Pyridoxamine 5'-phosphate + Pyruvate  (cytosol)
   Genes: CL_bin_27_GM000873
   Rhea 30023, 30024; MetaNetX MNXR95699

48. Thiamine kinase, EC 2.7.1.89
   ATP + Thiamin -> ADP + H+ + Thiamin monophosphate  (cytosol)
   MetaNetX MNXR138875

49. Thiamine-phosphate kinase, EC 2.7.4.16
   ATP + Thiamin monophosphate -> ADP + Thiamine diphosphate  (cytosol)
   Genes: CL_bin_27_GM000777
   Rhea 15913, 15914; KEGG R00617; MetaNetX MNXR104907

50. 4-aminobenzoate synthase, EC 4.1.3.38
   4-amino-4-deoxychorismate -> 4-Aminobenzoate + H+ + Pyruvate  (cytosol)
   Rhea http://identifiers.org/rhea/16201,http://identifiers.org/rhea/16202,http://identifiers.org/rhea/16203,http://identifiers.org/rhea/16204

51. 4-amino-2-methyl-5-phosphomethylpyrimidine synthetase
   5-amino-1-(5-phospho-D-ribosyl)imidazole + H2O + Nicotinamide adenine dinucleotide -> 4-Amino-2-methyl-5-phosphomethylpyrimidine + 2 Formate + 3 H+ + Nicotinamide adenine dinucleotide - reduced  (cytosol)

52. Phosphomethylpyrimidine kinase, EC 2.7.4.7
   4-Amino-2-methyl-5-phosphomethylpyrimidine + ATP -> 2-Methyl-4-amino-5-hydroxymethylpyrimidine diphosphate + ADP  (cytosol)

53. Thiamine-phosphate diphosphorylase, EC 2.5.1.3
   2-Methyl-4-amino-5-hydroxymethylpyrimidine diphosphate + 4-Methyl-5-(2-phosphoethyl)-thiazole + H+ -> Diphosphate + Thiamin monophosphate  (cytosol)
   Rhea http://identifiers.org/rhea/22328,http://identifiers.org/rhea/22329,http://identifiers.org/rhea/22330,http://identifiers.org/rhea/22331

54. 3-methyl-2-oxobutanoate hydroxymethyltransferase, EC 2.1.2.11
   3-Methyl-2-oxobutanoate + H2O + 5,10-Methylenetetrahydrofolate -> 2-Dehydropantoate + 5,6,7,8-Tetrahydrofolate  (cytosol)
   Rhea http://identifiers.org/rhea/11824,http://identifiers.org/rhea/11825,http://identifiers.org/rhea/11826,http://identifiers.org/rhea/11827

55. 2-dehydropantoate 2-reductase, EC 1.1.1.169
   2-Dehydropantoate + H+ + Nicotinamide adenine dinucleotide phosphate - reduced -> (R)-Pantoate + Nicotinamide adenine dinucleotide phosphate  (cytosol)
   Rhea http://identifiers.org/rhea/16233,http://identifiers.org/rhea/16234,http://identifiers.org/rhea/16235,http://identifiers.org/rhea/16236

56. Phosphopantothenoylcysteine decarboxylase, EC 4.1.1.36
   N-((R)-4-Phosphopantothenoyl)-L-cysteine + H+ -> Pantetheine 4'-phosphate + CO2  (cytosol)
   Rhea http://identifiers.org/rhea/16793,http://identifiers.org/rhea/16794,http://identifiers.org/rhea/16795,http://identifiers.org/rhea/16796

57. Aspartate 1-decarboxylase, EC 4.1.1.11, 4.1.1.15
   L-Aspartate + H+ -> Beta-Alanine + CO2  (cytosol)
   Rhea http://identifiers.org/rhea/19497,http://identifiers.org/rhea/19498,http://identifiers.org/rhea/19499,http://identifiers.org/rhea/19500

58. L-aspartate oxidase, EC 1.5.99
   L-Aspartate + Fumarate -> Iminoaspartate + Succinate  (cytosol)
   Rhea http://identifiers.org/rhea/30043,http://identifiers.org/rhea/30044,http://identifiers.org/rhea/30045,http://identifiers.org/rhea/30046

59. Quinolinate synthase, EC 2.5.1.72
   Iminoaspartate + Dihydroxyacetone phosphate -> 2 H2O + Phosphate + Quinolinate  (cytosol)
   Rhea http://identifiers.org/rhea/25888,http://identifiers.org/rhea/25889,http://identifiers.org/rhea/25890,http://identifiers.org/rhea/25891

60. Nicotinate-nucleotide diphosphorylase (carboxylating), EC 2.4.2.19
   Quinolinate + 2 H+ + 5-Phospho-alpha-D-ribose 1-diphosphate -> CO2 + Nicotinate D-ribonucleotide + Diphosphate  (cytosol)
   Rhea http://identifiers.org/rhea/12733,http://identifiers.org/rhea/12734,http://identifiers.org/rhea/12735,http://identifiers.org/rhea/12736

61. 3,4-Dihydroxy-2-butanone-4-phosphate synthase, EC 4.1.99.12
   D-Ribulose 5-phosphate -> 3,4-dihydroxy-2-butanone 4-phosphate + Formate  (cytosol)

62. Riboflavin synthase, EC 2.5.1.78, 2.5.1.9
   4-(1-D-Ribitylamino)-5-aminouracil + 3,4-dihydroxy-2-butanone 4-phosphate -> 6,7-Dimethyl-8-(1-D-ribityl)lumazine + 2 H2O + Phosphate  (cytosol)

63. Riboflavin synthase, EC 2.5.1.9
   2 6,7-Dimethyl-8-(1-D-ribityl)lumazine -> 4-(1-D-Ribitylamino)-5-aminouracil + Riboflavin C17H20N4O6  (cytosol)

64. Riboflavin kinase, EC 2.7.1.26
   ATP + Riboflavin C17H20N4O6 -> ADP + FMN C17H19N4O9P + H+  (cytosol)
   Genes: CL_bin_27_GM001368
   Rhea 14357, 14358; KEGG R00549; MetaNetX MNXR103429

65. FMN adenylyltransferase, EC 2.7.7.2
   ATP + FMN C17H19N4O9P + H+ -> Flavin adenine dinucleotide oxidized + Diphosphate  (cytosol)
   Genes: CL_bin_27_GM001368
   Rhea 17237, 17238; KEGG R00161; MetaNetX MNXR95501

66. GTP cyclohydrolase II (25drapp), EC 3.5.4.25
   GTP + 3 H2O -> 2,5-Diamino-6-(ribosylamino)-4-(3H)-pyrimidinone 5'-phosphate + Formate + 2 H+ + Diphosphate  (cytosol)

67. Diaminohydroxyphosphoribosylaminopryrimidine deaminase (25drapp), EC 3.5.4.26
   2,5-Diamino-6-(ribosylamino)-4-(3H)-pyrimidinone 5'-phosphate + H2O + H+ -> 5-Amino-6-(5'-phosphoribosylamino)uracil + Ammonium  (cytosol)

68. 5-amino-6-(5-phosphoribosylamino)uracil reductase, EC 1.1.1.193
   5-Amino-6-(5'-phosphoribosylamino)uracil + H+ + Nicotinamide adenine dinucleotide phosphate - reduced -> 5-Amino-6-(5'-phosphoribitylamino)uracil + Nicotinamide adenine dinucleotide phosphate  (cytosol)

69. Pyrimidine phosphatase, EC 3.1.3.-, 3.1.3.104
   5-Amino-6-(5'-phosphoribitylamino)uracil + H2O -> 4-(1-D-Ribitylamino)-5-aminouracil + Phosphate  (cytosol)

70. Pyridoxine 5'-phosphate oxidase (anaerboic
   Nicotinamide adenine dinucleotide + Pyridoxine 5'-phosphate -> H+ + Nicotinamide adenine dinucleotide - reduced + Pyridoxal 5'-phosphate  (cytosol)

Subsystem: Cofactor and Prosthetic Group Biosynthesis